One subsystem of SRR9219898.asm1 (Gibbons-Lab/2021_microbiome_course_data), a genome-scale metabolic model of an organism or community that the file does not name: 4 reactions and 2 genes.
The model file names no subsystems; reactions are grouped by the subsystem or pathway that their identifiers have in BiGG, VMH, KEGG or MetaCyc, so a group may be only a fragment of its pathway.

1. AACT
   Acetyl-CoA + 2-Oxoglutarate + H2O + 2 H+ ⇌ Coenzyme A + 2 Hydroxybutane 1 2 4 tricarboxylate C7H7O7  (cytosol)
   Genes: k141_25_62

2. HCITI
   2 Hydroxybutane 1 2 4 tricarboxylate C7H7O7 ⇌ Homoisocitrate C7H7O7  (cytosol)

3. HICITD
   Homoisocitrate C7H7O7 + Nicotinamide adenine dinucleotide ⇌ 2 Oxoadipate + CO2 + 3 H+ + Nicotinamide adenine dinucleotide - reduced  (cytosol)
   Genes: k141_25_62

4. Dihydrodipicolinate reductase (NADH) reversible, EC 1.3.1.26
   2,3-Dihydrodipicolinate + H+ + Nicotinamide adenine dinucleotide - reduced → Nicotinamide adenine dinucleotide + 2,3,4,5-Tetrahydrodipicolinate  (cytosol)
   Genes: k141_25_106

Genes: k141_25_62, k141_25_106

Subsystem: Lysine biosynthesis